AGORA2 Streptococcus agalactiae GB00653, a genome-scale metabolic model of Streptococcus agalactiae GB00653: subsystems with one or two reactions

- 2-Hydroxymuconate ⇌ 4-Oxalocrotonate in the cytosol. 4-oxalocrotonate tautomerase (EC 5.3.2.6), encoded by SAG0336_RS112115.
- 2-Carboxy-2,5-dihydro-5-oxofuran-2-acetate + H+ → 5-Oxo-4,5-dihydrofuran-2-acetate + CO2 in the cytosol. 4-carboxymuconolactone decarboxylase (EC 4.1.1.44), encoded by QOR44_RS02390 [WP_000660666.1] or SAG0336_RS116160.
Subsystem: Benzoate degradation

- ATP + Dimethylallyl diphosphate + H+ ⇌ Isopentenyladenosine-5-triphosphate + Diphosphate in the cytosol. 2-Isopentenyl-diphosphate:ATP delta2-isopentenyltransferase, encoded by folP [WP_000690157.1] or SAG0336_RS112290.
- ADP + Dimethylallyl diphosphate + H+ ⇌ Isopnetenyladenosine-5-diphosphate + Diphosphate in the cytosol. 2-Isopentenyl-diphosphate:ADP delta2-isopentenyltransferase, encoded by SAG0336_RS112290 or folP [WP_000690157.1].
Subsystem: Zeatin biosynthesis

- (Hydroxymethylphenyl)succinyl-CoA + NAD+ ⇌ Benzoylsuccinyl-CoA + H+ + NADH in the cytosol. (3S)-3-Hydroxyacyl-CoA:NAD+ oxidoreductase, encoded by SAG0336_RS120420.
- 4-Methylmuconolactone ⇌ 3-Methylmuconolactone in the cytosol. 4-Carboxymethyl-4-methylbut-2-en-1,4-olide methylmutase, encoded by WP_001182531.1.
Subsystem: Toluene degradation

- 3-hydroxypropanoyl-CoA(4-) ⇌ H2O + acryloyl-CoA(4-) in the cytosol. 3-Hydroxypropionyl-CoA hydro-lyase, encoded by WP_000667365.1.
Subsystem: Carbon fixation pathways in prokaryotes

- 4-nitrophenyl phosphate(2-) + H2O → H+ + phosphate + 4-Hydroxynitrobenzene, p-Nitrophenol in the cytosol. 4-Nitrophenyl phosphate phosphohydrolase (EC 3.1.3.1, 3.1.3.2, 3.1.3.41), encoded by QOR44_RS06790 [WP_000721261.1].
Subsystem: Aminobenzoate degradation

- CMP-N-acetyl-beta-neuraminate(2-) + alpha-N-acetylneuraminosyl-(2->3)-beta-D-galactosyl-(1->4)-beta-D-glucosylceramide(1-) ⇌ CMP + GD3 + H+ in the cytosol. CMP-N-acetylneuraminate:alpha-N-acetylneuraminyl-2,3-beta-D-galactoside alpha-2,8-N-acetylneuraminyltransferase, encoded by SAG0336_RS115710.
- alpha-N-Acetylneuraminyl-2,3-beta-D-galactosyl-R + CMP-N-acetyl-beta-neuraminate(2-) ⇌ alpha-N-Acetylneuraminyl-2,8-alpha-N-acetylneuraminyl-2,3-beta-D- galactosyl-R + CMP + H+ in the cytosol. CMP-N-acetylneuraminate:alpha-N-acetylneuraminyl-2,3-beta-D-galactoside alpha-2,8-N-acetylneuraminyltransferase, encoded by SAG0336_RS115710.
Subsystem: N-glycan degradation

- L-ascorbate-6-phosphate + H2O → 3-keto-L-gulonate-6-phosphate + H+ in the cytosol. L-ascorbate 6-phosphate lactonase (EC 3.1.1.-), encoded by SAG0336_RS114400.
- D-Galactarate → 5-Dehydro-4-deoxy-D-glucarate + H2O in the cytosol. galactarate dehydratase (EC 4.2.1.42), encoded by SAG0336_RS116540 or WP_000134282.1 or SAG0336_RS119150.
Subsystem: Ascorbate and aldarate metabolism

- Holocarboxylase (biotin covalent bound to Lys residue of apoC) + ATP + Bicarbonate → ADP + Carboxybiotin-carboxyl-carrier protein + H+ + phosphate in the cytosol. biotin-carboxyl-carrier-protein:carbon-dioxide ligase (ADP-forming), encoded by (SAG0336_RS115225 and SAG0336_RS115235 and SAG0336_RS118210 and unknown gene) or WP_001084008.1.
- S-Adenosyl-L-methionine + Dethiobiotin + Sulfur → Biotin + 5-Deoxyadenosine + H+ + L-methionine in the cytosol. Biotin synthase (EC 2.8.1.6), encoded by 1154927.3.1308.peg.
Subsystem: Biotin metabolism

- Biuret + H2O ⇌ Allophanate + Ammonium in the cytosol. biuret amidohydrolase, encoded by SAG0336_RS121855 or WP_000594934.1 or SAG0336_RS120085 or def [WP_001272875.1].
- Biuret + H2O + H+ ⇌ CO2 + Ammonium + Urea in the cytosol. Biuret amidohydrolase, encoded by SAG0336_RS121855 or WP_000594934.1 or SAG0336_RS120085 or def [WP_001272875.1].
Subsystem: Atrazine degradation

- (3S)-Citryl-CoA ⇌ Acetyl-CoA + H+ + Oxaloacetate in the cytosol. (3S)-citryl-CoA oxaloacetate-lyase (acetyl-CoA-forming), encoded by WP_000134312.1 or SAG0336_RS119305.
- 2-Oxobutanoate + CO2 ⇌ H+ + Methyloxaloacetate in the cytosol. methyloxaloacetate carboxy-lyase (2-oxobutanoate-forming), encoded by SAG0336_RS121900 or WP_000348826.1.
Subsystem: C5-branched dibasic acid metabolism

- 25(S)-trihydroxycoprostanoyl-CoA + NAD+ ⇌ 3a,7a-Dihydroxy-5b-24-oxocholestanoyl-CoA + H+ + NADH in the cytosol. 3alpha,7alpha,24-trihydroxy-5beta-cholestanoyl-CoA oxidoreductase (NAD), encoded by SAG0336_RS120420.
Subsystem: Steroid metabolism

- L-Glutamyl-tRNA(Glu) + H+ + NADPH → L-Glutamate 1-semialdehyde + NADP+ + tRNA (Glu) in the cytosol. glutamyl-tRNA reductase (EC 1.2.1.70), no gene assigned.
- ATP + L-glutamate + tRNA (Glu) → AMP + L-Glutamyl-tRNA(Glu) + Diphosphate in the cytosol. Glutamyl-tRNA synthetase (EC 6.1.1.17), encoded by SAG0336_RS116630.
Subsystem: tRNA Charging

- H2O + sphingomyelin betaine → choline phosphate(1-) + N-acylsphingosine + H+ in the cytosol. Sphingomyelin Phosphodiesterase (EC 3.1.4.12), encoded by SAG0336_RS113180 or WP_000033928.1.
Subsystem: Sphingolipid metabolism

- 3a,7a-Dihydroxy-5b-24-oxocholestanoyl-CoA + CoA → chenodeoxycholoyl coenzyme a + Propanoyl-CoA in the cytosol. Propanoyl Coenzyme A C-Acyltransferase cytosolic, encoded by WP_000136503.1.
- NAD+ + 5beta-cholestane-3alpha,7alpha,26-triol ⇌ H+ + NADH + 3alpha,7alpha-dihydroxy-5beta-cholestan-26-al in the cytosol. Alcohol Dehydrogenase Bile Acid Biosynthesis, encoded by QOR44_RS07990 [WP_001200719.1] or SAG0336_RS119700 or SAG0336_RS119695.
Subsystem: Bile acid synthesis

- H2O + Isochorismate → 2,3-Dihydro-2,3-dihydroxybenzoate + Pyruvate in the cytosol. isochorismatase (EC 3.3.2.1), encoded by WP_000158740.1 or SAG0336_RS120485 or WP_000128173.1.
Subsystem: Biosynthesis of siderophore group nonribosomal peptides

- CTP + 3-Deoxy-D-manno-2-octulosonate → CMP-3-deoxy-D-manno-octulosonate + Diphosphate in the cytosol. 3-deoxy-manno-octulosonate cytidylyltransferase (EC 2.7.7.38), encoded by WP_000664683.1 or SAG0336_RS113040.
- dTDP-4-dehydro-6-deoxy-L-mannose(2-) + H+ + NADPH ⇌ dTDP-L-rhamnose + NADP+ in the cytosol. dTDP-4-dehydrorhamnose reductase, reversible (EC 1.1.1.133), encoded by SAG0336_RS116580 or SAG0336_RS116580.
Subsystem: Lipopolysaccharide biosynthesis

- Protein serine ⇌ [Protein]-D-serine in the cytosol. [Protein]-L-serine epimerase, encoded by WP_000378349.1 or SAG0336_RS120760.
- ATP + Protein histidine → ADP + H+ + Protein N-pros-phosphohistidine in the cytosol. ATP:protein-L-histidine N(pi)-phosphotransferase, encoded by SAG0336_RS114835 or WP_000047534.1.
Subsystem: Histone phosphorylation

- cis-2-Methyl-5-isopropylhexa-2,5-dienal + H2O + NAD+ ⇌ cis-2-Methyl-5-isopropylhexa-2,5-dienoic acid + 2 H+ + NADH in the cytosol. cis-2-Methyl-5-isopropylhexa-2,5-dienal dehydrogenase, encoded by WP_000542450.1 or SAG0336_RS111995.
- H2O + NAD+ + trans-2-Methyl-5-isopropylhexa-2,5-dienal ⇌ 2 H+ + NADH + trans-2-Methyl-5-isopropylhexa-2,5-dienoic acid in the cytosol. trans-2-Methyl-5-isopropylhexa-2,5-dienal dehydrogenase, encoded by SAG0336_RS111995 or WP_000542450.1.
Subsystem: Limonene and pinene degradation

- H2O + N-Methyl-2-oxoglutaramate ⇌ 2-Oxoglutarate + methylammonium in the cytosol. N-Methyl-2-oxoglutaramate methylamidohydrolase, encoded by WP_000392202.1 or WP_000231326.1 or WP_000824615.1.
Subsystem: Primary amine metabolism

- ITP(3-) + Oxaloacetate → CO2 + IDP(3-) + Phosphoenolpyruvate in the cytosol. ITP oxaloacetate carboxy lyase adding ITP phosphoenolpyruvate forming, irreversible, encoded by WP_000595814.1 or SAG0336_RS112050.
Subsystem: Citric acid cycle

- H+ + Oxaloacetate → CO2 + Pyruvate in the cytosol. Oxaloacetate Decarboxylase (EC 1.1.1.38, 1.1.1.40, 4.1.1.-, 4.1.1.3), encoded by WP_000348826.1 or SAG0336_RS121900.
- ATP + D-glycerate → 3-Phospho-D-glycerate + ADP + H+ in the cytosol. ATP:(R)-Glycerate 3-Phosphotransferase Ec:2.7.1.31, encoded by SAG0336_RS0111410 or SAG0336_RS111900 or SAG0336_RS118385 or WP_000869908.1 or SAG0336_RS114150.
Subsystem: Unassigned

- (Z)-Phenylacetaldehyde oxime ⇌ Benzyl cyanide + H2O in the cytosol. (Z)-phenylacetaldehyde-oxime hydro-lyase, encoded by WP_000625941.1 or SAG0336_RS120365 or WP_000369171.1.
Subsystem: Cyanoamino acid metabolism

- H2O + Diphosphate → H+ + 2 phosphate in the cytosol. Inorganic Diphosphatase (EC 3.6.1.1), encoded by SAG0336_RS116445 or QOR44_RS06870 [WP_000036019.1].
Subsystem: Oxidative phosphorylation

- ATP + Lipoate ⇌ lipoyl-AMP(1-) + Diphosphate in the cytosol. RE1944 (EC 2.3.1.65), encoded by SAG0336_RS112015 or SAG0336_RS117965.
Subsystem: Lipoate metabolism

- H2O + Se-Adenosylselenohomocysteine → Adenosine + Selenohomocysteine in the cytosol. Se-Adenosylselenohomocysteine Hydrolase (EC 3.3.1.1), encoded by WP_000128173.1 or SAG0336_RS120485 or WP_000158740.1.
- ATP + H+ + selenate → Adenylylselenate + Diphosphate in the cytosol. Selenate Adenylyltransferase (EC 2.7.7.4), encoded by WP_000802361.1.
Subsystem: Selenoamino acid metabolism

- 2 H+ + 2 superoxide → Hydrogen peroxide + O2 in the cytosol. Superoxide Dismutase (EC 1.15.1.1), encoded by SAG0336_RS118410.
- Hydrogen peroxide + Reduced thioredoxin → 2 H2O + Oxidized thioredoxin in the cytosol. hydrogen peroxide reductase (thioredoxin) (EC 1.11.1.7), encoded by SAG0336_RS120235.
Subsystem: ROS detoxification

- H2O + Hypotaurine + NAD+ ⇌ H+ + NADH + Taurine in the cytosol. Hypotaurine:NAD+ Oxidoreductase, encoded by WP_000043887.1.
- L-arginine + Taurine ⇌ Ornithine + Taurocyamine in the cytosol. L-arginine:taurine amidinotransferase, encoded by SAG0336_RS114720 or SAG0336_RS117665 or fsa [WP_000873297.1] or SAG0336_RS114355.
Subsystem: Taurine and hypotaurine metabolism

- ATP + Dephospho-CoA + H+ ⇌ Adenine + 2-(5-triphosphoribosyl)-3-dephospho-CoA in the cytosol. triphosphoribosyl-dephospho-CoA synthase, encoded by SAG0336_RS116280 or upp [WP_000514490.1] or QOR44_RS02145 [WP_000156042.1] or SAG0336_RS120830.
- H2O + Peptide-L-methionine + Oxidized thioredoxin ⇌ Peptide-L-methionine (R)-S-oxide + Reduced thioredoxin in the cytosol. Peptide-methionine thioredoxin-disulfide S-oxidoreductase, encoded by SAG0336_RS117860.
Subsystem: Others

- N-[(R)-pantothenoyl]-L-cysteinate + ATP ⇌ N-((R)-4-Phosphopantothenoyl)-L-cysteine + ADP + H+ in the cytosol. ATP:Pantothenate 4-Phosphotransferase (EC 2.7.1.33), encoded by SAG0336_RS117770.
Subsystem: CoA catabolism